combine_halo_meta100_iML1515_gap_fill_with_core_biomass_without_missing_genes (Halo-GEM): anhydromuropeptides recycling II
Organism: an organism that the file does not name
3 reactions and 3 genes.

1. N-acetyl-beta-muramate 6-phosphate phosphatase (RXN-18659), EC 3.1.3.105
   N-acetyl-D-muramate 6-phosphate + H2O -> N-Acetylmuramate + phosphate  (cytosol)
   Genes: g3885

2. N-acetyl-D-muramate 1-kinase (RXN-18660), EC 2.7.1.221
   ATP + N-Acetylmuramate -> ADP + N-acetyl-alpha-D-muramate 1-phosphate + H+  (cytosol)
   Genes: g0990

3. N-acetyl-alpha-D-muramate 1-phosphate uridylyltransferase (RXN-18661), EC 2.7.7.99
   N-acetyl-alpha-D-muramate 1-phosphate + H+ + UDP -> phosphate + UDP-N-acetyl-alpha-D-muramate  (cytosol)
   Genes: g0991